Organism: Saccharomyces cerevisiae S288C
Source: YMDB

Metabolites
Coenzyme A; Glycerol 3-phosphate; Pyrophosphate; LPA(16:0/0:0); Cytidine triphosphate; Palmityl-CoA; Dihydroxyacetone phosphate; Cytidine monophosphate; NADPH; NADP; hexadec-2-enoyl-CoA; palmitoyl-CoA; hydron; water; phosphate; PA(16:0/16:1(9Z)); CL(14:1(11Z)/16:1(9Z)/16:1(11Z)/22:1(9Z)); 1-MLCL(0:0/16:0/16:0/16:0); 2-MLCL(16:0/16:0/16:0/0:0); CDP-DG(14:1(11Z)/16:1(9Z)); CDP-DG(16:1(11Z)/22:1(9Z)); PA(14:1(11Z)/16:1(9Z)); PGP(14:1(11Z)/16:1(9Z)); PG(14:1(11Z)/16:1(9Z)); Glycerone phosphate

Pathway: Cardiolipin Biosynthesis CL(14:1(11Z)/16:1(9Z)/16:1(11Z)/22:1(9Z)) (PW010161)